Glycerophospholipid metabolism in an organism or community that the file does not name
Subsystem of Ltho_harm (saranicolesousa/S4WC), a genome-scale metabolic model of an organism or community that the file does not name. It holds 28 reactions and 23 genes.
The model file names no subsystems; reactions are grouped by the subsystem or pathway that their identifiers have in BiGG, VMH, KEGG or MetaCyc, so a group may be only a fragment of its pathway.

1. sn-Glycerol-3-phosphate:NAD+ 2-oxidoreductase (1.1.1.8|1.1.1.94)
   glycerone phosphate + H+ + NADH(2-) → sn-glycerol 3-phosphate(2-) + NAD(1-)  (cytosol)
   Genes: XP_002553642.1
   KEGG R00842

2. CTP:1.2-diacyl-sn-glycerol 3-phosphotransferase (2.7.1.174)
   1,2-diacyl-sn-glycerol + CTP(4-) → CDP(3-) + H+ + phosphatidate  (cytosol)
   Genes: XP_002555058.1 or XP_002554259.1
   KEGG R09944

3. CTP:phosphatidate cytidyltransferase (2.7.7.41)
   CTP(4-) + H+ + phosphatidate → CDP-diacylglycerol(2-) + diphosphate(3-)  (cytosol)
   Genes: XP_002552611.1
   KEGG R01799

4. CTP:phosphatidate cytidyltransferase (2.7.7.41)
   CTP(4-) + H+ + phosphatidate → CDP-diacylglycerol(2-) + diphosphate(3-)  (mitochondrion)
   Genes: XP_002552611.1
   KEGG R01799

5. CDP-diacylglycerol:sn-glycerol-3-phosphate 3-phosphatidyltransferase (2.7.8.5)
   CDP-diacylglycerol(2-) + sn-glycerol 3-phosphate(2-) → CMP(2-) + 1-(3-sn-phosphatidyl)-sn-glycerol 3-phosphate + H+  (mitochondrion)
   Genes: XP_002556406.1
   KEGG R01801

6. Phosphatidylglycerophosphate phosphohydrolase (3.1.3.27)
   H2O + 1-(3-sn-phosphatidyl)-sn-glycerol 3-phosphate → phosphatidylglycerol(1-) + phosphate  (mitochondrion)
   Genes: XP_002552245.1 or XP_002552735.1
   KEGG R02029

7. Phsophatidyl-L-serine carboxy-lyase (4.1.1.65)
   H+ + 3-sn-phosphatidyl-L-serine(1-) → CO2 + phosphatidylethanolamine zwitterion  (cytosol)
   Genes: XP_002551896.1
   KEGG R02055

8. S-adenosyl-L-methionine:phosphatidylethanolamine N-methyltransferase (2.1.1.17)
   S-adenosyl-L-methionine zwitterion + phosphatidylethanolamine zwitterion ⇌ S-adenosyl-L-homocysteine zwitterion + 2 H+ + phosphatidyl-N-methylethanolamine  (cytosol)
   Genes: XP_002552896.1
   KEGG R02056

9. S-adenosyl-L-methionine:phosphatidyl-N-methylethanolamine N-methyltransferase (2.1.1.16|2.1.1.71)
   S-adenosyl-L-methionine zwitterion + phosphatidyl-N-methylethanolamine ⇌ S-adenosyl-L-homocysteine zwitterion + 2 H+ + phosphatidyl-N,N-dimethylethanolamine  (cytosol)
   Genes: XP_002551840.1
   KEGG R03424

10. S-adenosyl-L-methionine:phosphatidyl-N-dimethylethanolamine N-methyltransferase (2.1.1.16|2.1.1.71)
   S-adenosyl-L-methionine zwitterion + phosphatidyl-N,N-dimethylethanolamine ⇌ S-adenosyl-L-homocysteine zwitterion + H+ + 1,2-diacyl-sn-glycero-3-phosphocholine  (cytosol)
   Genes: XP_002551840.1
   KEGG R01320

11. phosphatidylcholine 2-acylhydrolase (3.1.1.4)
   H2O + 1,2-diacyl-sn-glycero-3-phosphocholine → 1-O-acyl-sn-glycero-3-phosphocholine(1+) + fatty acid  (cytosol)
   Genes: XP_002554975.1
   KEGG R01315

12. Acyl-CoA:1-acyl-sn-glycero-3-phosphocholine O-acyltransferase (2.3.1.23)
   1-O-acyl-sn-glycero-3-phosphocholine(1+) + acyl-CoA → coenzyme A(4-) + H+ + 1,2-diacyl-sn-glycero-3-phosphocholine  (cytosol)
   Genes: XP_002555703.1
   KEGG R01318

13. Acyl-CoA:1-acyl-sn-glycero-3-phosphoethanolamine O-acyltransferase (2.3.1.23)
   phosphatidylethanolamine zwitterion + coenzyme A(4-) → 1-acyl-sn-glycero-3-phosphoethanolamine + acyl-CoA + 2 H+  (cytosol)
   Genes: XP_002555703.1
   KEGG R04480

14. 1-Acyl-sn-glycero-3-phosphoethanolamine aldehydohydrolase (3.1.1.5)
   1-acyl-sn-glycero-3-phosphoethanolamine + H2O → fatty acid + sn-glycero-3-phosphoethanolamine zwitterion  (cytosol)
   Genes: XP_002553406.1
   KEGG R03416

15. sn-Glycero-3-phosphoethanolamine glycerophosphohydrolase (3.1.4.2|3.1.4.46)
   sn-glycero-3-phosphoethanolamine zwitterion + H2O → ethanolaminium(1+) + sn-glycerol 3-phosphate(2-) + H+  (cytosol)
   Genes: XP_002554082.1
   KEGG R01470

16. ATP:ethanolamine O-phosphotransferase (2.7.1.82)
   ATP(4-) + ethanolaminium(1+) → ADP(3-) + O-phosphonatoethanaminium(1-) + H+  (cytosol)
   Genes: XP_002555563.1
   KEGG R01468

17. CTP:ethanolamine-phosphate cytidylyltransferase (2.7.7.14)
   CTP(4-) + O-phosphonatoethanaminium(1-) + H+ → CDP-ethanolamine(1-) + diphosphate(3-)  (cytosol)
   Genes: XP_002553855.1
   KEGG R02038

18. CDPethanolamine:1.2-diacylglycerol ethanolaminephosphotransferase (2.7.8.1)
   1,2-diacyl-sn-glycerol + CDP-ethanolamine(1-) → CMP(2-) + H+ + phosphatidylethanolamine zwitterion  (cytosol)
   Genes: XP_002552026.1
   KEGG R02057

19. 2-Acyl-sn-glycero-3-phosphoethanolamine O-acyltransferase (2.3.1.40)
   phosphatidylethanolamine zwitterion + holo-[acp] → 2-acyl-sn-glycero-3-phosphoethanolamine + acyl-carrier protein  (cytosol)
   Genes: XP_002551586.1
   KEGG R04864

20. L-2-Lysophosphatidylethanolamine aldehydohydrolase (3.1.1.5)
   2-acyl-sn-glycero-3-phosphoethanolamine + H2O → fatty acid + sn-glycero-3-phosphoethanolamine zwitterion  (cytosol)
   Genes: XP_002553406.1
   KEGG R03417

21. phosphatidylethanolamine 2-acylhydrolase (3.1.1.4)
   phosphatidylethanolamine zwitterion + H2O → 1-acyl-sn-glycero-3-phosphoethanolamine + fatty acid  (cytosol)
   Genes: XP_002554975.1
   KEGG R02053

22. Acyl-CoA:glycerone-phosphate O-acyltransferase (2.3.1.42)
   acyl-CoA + glycerone phosphate → 1-acylglycerone 3-phosphate + coenzyme A(4-)  (cytosol)
   Genes: XP_002554930.1
   KEGG R01013

23. 1-acylglycerone phosphate reductase (1.1.1.101)
   1-acylglycerone 3-phosphate + NADPH(4-) → 1-acyl-sn-glycerol 3-phosphate + NADP(3-)  (cytosol)
   Genes: XP_002555932.1 or XP_002552965.1
   KEGG R02756

24. phosphatidylcholine phosphatidohydrolase (3.1.4.4)
   H2O + 1,2-diacyl-sn-glycero-3-phosphocholine → choline + phosphatidate + 2 H+  (cytosol)
   Genes: XP_002554152.1
   KEGG R01310

25. ATP:choline phosphotransferase (2.7.1.32)
   ATP(4-) + choline → ADP(3-) + choline phosphate(1-) + H+  (cytosol)
   Genes: XP_002555563.1
   KEGG R01021

26. CTP:choline-phosphate cytidylyltransferase (2.7.7.15)
   choline phosphate(1-) + CTP(4-) + H+ → CDP-choline(1-) + diphosphate(3-)  (cytosol)
   Genes: XP_002551859.1
   KEGG R01890

27. 1-Acyl-sn-glycero-3-phosphocholine acylhydrolase (3.1.1.5)
   1-O-acyl-sn-glycero-3-phosphocholine(1+) + H2O → fatty acid + sn-glycero-3-phosphocholine + H+  (cytosol)
   Genes: XP_002553406.1
   KEGG R02746

28. sn-Glycero-3-phosphocholine glycerophosphohydrolase (3.1.4.2|3.1.4.46)
   sn-glycero-3-phosphocholine + H2O → choline + sn-glycerol 3-phosphate(2-) + H+  (cytosol)
   Genes: XP_002554082.1
   KEGG R01030

Genes: XP_002555932.1, XP_002552965.1, XP_002553642.1, XP_002551840.1, XP_002552896.1, XP_002555703.1, XP_002551586.1, XP_002554930.1, XP_002555058.1, XP_002554259.1, XP_002555563.1, XP_002553855.1, XP_002551859.1, XP_002552611.1, XP_002552026.1, XP_002556406.1, XP_002554975.1, XP_002553406.1, XP_002552245.1, XP_002552735.1, XP_002554082.1, XP_002554152.1, XP_002551896.1